Cardiolipin Biosynthesis CL(a-13:0/a-21:0/i-19:0/i-15:0) (SMP0044854, PW045758)

Organism: Homo sapiens
Category: Disease

Description
Cardiolipin (CL) is an important component of the inner mitochondrial membrane where it constitutes about 20% of the total lipid composition. It is essential for the optimal function of numerous enzymes that are involved in mitochondrial energy metabolism. (Wikipedia) Cardiolipin biosynthesis occurs mainly in the mitochondria, but there also exists an alternative synthesis route for CDP-diacylglycerol that takes place in the endoplasmic reticulum. This second route may supplement this pathway. All membrane-localized enzymes are coloured dark green in the image. First, dihydroxyacetone phosphate (or glycerone phosphate) from glycolysis is used by the cytosolic enzyme glycerol-3-phosphate dehydrogenase [NAD(+)] to synthesize sn-glycerol 3-phosphate. Second, the mitochondrial outer membrane enzyme glycerol-3-phosphate acyltransferase esterifies an acyl-group to the sn-1 position of sn-glycerol 3-phosphate to form 1-acyl-sn-glycerol 3-phosphate (lysophosphatidic acid or LPA). Third, the enzyme 1-acyl-sn-glycerol-3-phosphate acyltransferase converts LPA into phosphatidic acid (PA or 1,2-diacyl-sn-glycerol 3-phosphate) by esterifying an acyl-group to the sn-2 position of the glycerol backbone. PA is then transferred to the inner mitochondrial membrane to continue cardiolipin synthesis. Fourth, magnesium-dependent phosphatidate cytidylyltransferase catalyzes the conversion of PA into CDP-diacylglycerol. Fifth, CDP-diacylglycerol--glycerol-3-phosphate 3-phosphatidyltransferase synthesizes phosphatidylglycerophosphate (PGP). Sixth, phosphatidylglycerophosphatase and protein-tyrosine phosphatase dephosphorylates PGP to form phosphatidylglycerol (PG). Last, cardiolipin synthase catalyzes the synthesis of cardiolipin by transferring a phosphatidyl group from a second CDP-diacylglycerol to PG. It requires a divalent metal cation cofactor. Newly synthesized cardiolipins undergo remodeling, a process carried out by the enzyme tafazzin. A mutated tafazzin gene disrupts this post-synthetic remodeling and causes Barth syndrome (BTHS), an X-linked human disease (PMID: 16973164). BTHS patients seem to lack acyl specificity and consequently, many potential cardiolipin species can exist (PMID: 16226238).

Reactions
1. NADH + Dihydroxyacetone phosphate + Hydrogen Ion => NAD + Glycerol 3-phosphate; catalysed by Glycerol-3-phosphate dehydrogenase [NAD(+)], cytoplasmic (GPD1)
2. Anteisotridecanoyl-CoA + Glycerol 3-phosphate => Coenzyme A + LPA(a-13:0/0:0); catalysed by Glycerol-3-phosphate acyltransferase 1, mitochondrial (GPAM)
3. Anteisoheneicosanoyl-CoA + LPA(a-13:0/0:0) => Coenzyme A + PA(a-13:0/a-21:0); catalysed by 1-acyl-sn-glycerol-3-phosphate acyltransferase epsilon (AGPAT5)
4. Cytidine triphosphate + PA(a-13:0/a-21:0) => CDP-DG(a-13:0/a-21:0) + Pyrophosphate; catalysed by Phosphatidate cytidylyltransferase 2 (CDS2); EC 2.7.7.41
5. CDP-DG(a-13:0/a-21:0) + Glycerol 3-phosphate => Cytidine monophosphate + PGP(a-13:0/a-21:0); catalysed by CDP-diacylglycerol--glycerol-3-phosphate 3-phosphatidyltransferase, mitochondrial (PGS1); EC 2.7.8.5
6. PGP(a-13:0/a-21:0) + Water => PG(a-13:0/a-21:0) + Phosphate; catalysed by Phosphatidylglycerophosphatase and protein-tyrosine phosphatase 1 (PTPMT1)
7. PG(a-13:0/a-21:0) + CDP-DG(i-19:0/i-15:0) => CL(a-13:0/a-21:0/i-19:0/i-15:0) + Cytidine monophosphate; catalysed by Cardiolipin synthase (CRLS1)

Linked pathways
Glycolysis via Dihydroxyacetone phosphate

Proteins
Phosphatidate cytidylyltransferase 2 (CDS2, O95674); Cardiolipin synthase (CRLS1, Q9UJA2); CDP-diacylglycerol--glycerol-3-phosphate 3-phosphatidyltransferase, mitochondrial (PGS1, Q32NB8); Glycerol-3-phosphate acyltransferase 1, mitochondrial (GPAM, Q9HCL2); Glycerol-3-phosphate dehydrogenase [NAD(+)], cytoplasmic (GPD1, P21695); Phosphatidylglycerophosphatase and protein-tyrosine phosphatase 1 (PTPMT1, Q8WUK0); 1-acyl-sn-glycerol-3-phosphate acyltransferase epsilon (AGPAT5, Q9NUQ2)

Metabolites
Anteisoheneicosanoyl-CoA; Anteisotridecanoyl-CoA; CDP-DG(a-13:0/a-21:0); CDP-DG(i-19:0/i-15:0); CL(a-13:0/a-21:0/i-19:0/i-15:0); Coenzyme A; Cytidine monophosphate; Cytidine triphosphate; Dihydroxyacetone phosphate; Glycerol 3-phosphate; Hydrogen Ion; LPA(a-13:0/0:0); NAD; NADH; PA(a-13:0/a-21:0); PG(a-13:0/a-21:0); PGP(a-13:0/a-21:0); Phosphate; Pyrophosphate; Water

References
PMID 16678169, PMID 21173190, PMID 22409430, PMID 18238778, PMID 16460752, PMID 24549054, PMID 7772607, PMID 14702039, PMID 17974005